Cardiolipin Biosynthesis CL(i-12:0/a-13:0/i-18:0/i-13:0)[rac] (SMP0542245)

Organism: Bos taurus
Category: Metabolite Pathway / Metabolic
Propagated by homology from SMP0357208

Summary
Cardiolipin (CL) is an important component of the inner mitochondrial membrane where it constitutes about 20% of the total lipid composition. It is essential for the optimal function of numerous enzymes that are involved in mitochondrial energy metabolism (Wikipedia). Cardiolipin biosynthesis occurs mainly in the mitochondria, but there also exists an alternative synthesis route for CDP-diacylglycerol that takes place in the endoplasmic reticulum. This second route may supplement this pathway. All membrane-localized enzymes are coloured dark green in the image. First, dihydroxyacetone phosphate (or glycerone phosphate) from glycolysis is used by the cytosolic enzyme glycerol-3-phosphate dehydrogenase [NAD(+)] to synthesize sn-glycerol 3-phosphate. Second, the mitochondrial outer membrane enzyme glycerol-3-phosphate acyltransferase esterifies an acyl-group to the sn-1 position of sn-glycerol 3-phosphate to form 1-acyl-sn-glycerol 3-phosphate (lysophosphatidic acid or LPA). Third, the enzyme 1-acyl-sn-glycerol-3-phosphate acyltransferase converts LPA into phosphatidic acid (PA or 1,2-diacyl-sn-glycerol 3-phosphate) by esterifying an acyl-group to the sn-2 position of the glycerol backbone. PA is then transferred to the inner mitochondrial membrane to continue cardiolipin synthesis. Fourth, magnesium-dependent phosphatidate cytidylyltransferase catalyzes the conversion of PA into CDP-diacylglycerol. Fifth, CDP-diacylglycerol--glycerol-3-phosphate 3-phosphatidyltransferase synthesizes phosphatidylglycerophosphate (PGP). Sixth, phosphatidylglycerophosphatase and protein-tyrosine phosphatase dephosphorylates PGP to form phosphatidylglycerol (PG). Last, cardiolipin synthase catalyzes the synthesis of cardiolipin by transferring a phosphatidyl group from a second CDP-diacylglycerol to PG. It requires a divalent metal cation cofactor.

References
PMID 16305752, PMID 16276094, PMID 19393038